One subsystem of filtered-Reactions.tbl (DriesClose/Validation-PaRMMoSaHN), a genome-scale metabolic model of an organism or community that the file does not name: 3 reactions and 2 genes.

- L-Serine -> Pyruvate + NH3 in the cytosol. L-serine ammonia-lyase (EC 4.3.1.17, 4.2.1.13), encoded by BCPNCO_03605 and BCPNCO_03610.
- L-Serine <-> H2O + Dehydroalanine in the cytosol. L-Serine hydro-lyase (deaminating) (EC 4.3.1.17, 4.2.1.13), encoded by BCPNCO_03605 and BCPNCO_03610.
- H2O + Dehydroalanine -> Pyruvate + NH3 in the cytosol. 2-Aminoacrylate aminohydrolase (EC 4.3.1.17, 4.2.1.13), encoded by BCPNCO_03605 and BCPNCO_03610.

Genes: BCPNCO_03605, BCPNCO_03610

Subsystem: L-serine degradation